De Novo Triacylglycerol Biosynthesis TG(20:2(11Z,14Z)/22:1(13Z)/22:5(7Z,10Z,13Z,16Z,19Z)) (SMP0067812, PW068822)

Organism: Mus musculus
Category: Metabolite Pathway / Metabolic
Propagated by homology from SMP0034770

Reactions
1. NADH + Dihydroxyacetone phosphate + Hydrogen Ion => NAD + Glycerol 3-phosphate; catalyst: Glycerol-3-phosphate dehydrogenase [NAD(+)], cytoplasmic (Gpd1)
2. Eicosadienoyl-CoA + Glycerol 3-phosphate => Coenzyme A + LPA(20:2(11Z,14Z)/0:0); catalyst: Glycerol-3-phosphate acyltransferase 1, mitochondrial (Gpam)
3. Transport: LPA(20:2(11Z,14Z)/0:0) [Mitochondrial Outer Membrane] => LPA(20:2(11Z,14Z)/0:0) [Endoplasmic Reticulum Membrane]
4. LPA(20:2(11Z,14Z)/0:0) + Erucoyl-CoA => Coenzyme A + PA(20:2(11Z,14Z)/22:1(13Z)); catalyst: 1-acyl-sn-glycerol-3-phosphate acyltransferase beta (Agpat2)
5. Water + PA(20:2(11Z,14Z)/22:1(13Z)) => DG(20:2(11Z,14Z)/22:1(13Z)/0:0) + Phosphate; catalyst: Phosphatidate phosphatase LPIN1 (Lpin1)
6. Clupanodonoyl-CoA + DG(20:2(11Z,14Z)/22:1(13Z)/0:0) => Coenzyme A + TG(20:2(11Z,14Z)/22:1(13Z)/22:5(7Z,10Z,13Z,16Z,19Z)); catalyst: Diacylglycerol O-acyltransferase 1 (Dgat1)

Linked pathways
Glycolysis via Dihydroxyacetone phosphate

Proteins
Diacylglycerol O-acyltransferase 1 (Dgat1, Q9Z2A7); Glycerol-3-phosphate acyltransferase 1, mitochondrial (Gpam, Q61586); Phosphatidate phosphatase LPIN1 (Lpin1, Q91ZP3); 1-acyl-sn-glycerol-3-phosphate acyltransferase beta (Agpat2, Q8K3K7); Glycerol-3-phosphate dehydrogenase [NAD(+)], cytoplasmic (Gpd1, P13707)

Metabolites
Clupanodonoyl-CoA; Coenzyme A; DG(20:2(11Z,14Z)/22:1(13Z)/0:0); Dihydroxyacetone phosphate; Eicosadienoyl-CoA; Erucoyl-CoA; Glycerol 3-phosphate; Hydrogen Ion; LPA(20:2(11Z,14Z)/0:0); NAD; NADH; PA(20:2(11Z,14Z)/22:1(13Z)); Phosphate; TG(20:2(11Z,14Z)/22:1(13Z)/22:5(7Z,10Z,13Z,16Z,19Z)); Water

Description
A triglyceride (TG, triacylglycerol, TAG, or triacylglyceride) is an ester derived from glycerol and three fatty acids. Triglycerides are the main constituents of body fat in humans and other animals, as well as vegetable fat. They are also present in the blood to enable the bidirectional transference of adipose fat and blood glucose from the liver, and are a major component of human skin oils (Wikipedia). De novo biosynthesis of triglycerides is also known as the phosphatidic acid pathway, and it is mainly associated with the liver and adipose tissue. All membrane-localized enzymes are coloured dark green in the image. First, dihydroxyacetone phosphate (or glycerone phosphate) from glycolysis is used by the cytosolic enzyme glycerol-3-phosphate dehydrogenase [NAD(+)] to synthesize sn-glycerol 3-phosphate. Second, the mitochondrial outer membrane enzyme glycerol-3-phosphate acyltransferase esterifies an acyl-group to the sn-1 position of sn-glycerol 3-phosphate to form 1-acyl-sn-glycerol 3-phosphate (lysophosphatidic acid or LPA). The next three steps are localized to the endoplasmic reticulum membrane. The enzyme 1-acyl-sn-glycerol-3-phosphate acyltransferase converts LPA into phosphatidic acid (1,2-diacyl-sn-glycerol 3-phosphate) by esterifying an acyl-group to the sn-2 position of the glycerol backbone. Next, magnesium-dependent phosphatidate phosphatase catalyzes the conversion of phosphatidic acid into diacylglycerol. Last, the enzyme diacylglycerol O-acyltransferase synthesizes triacylglycerol from diacylglycerol and a fatty acyl-CoA.

References
PMID 8944226, PMID 3027100, PMID 3755721, PMID 3015943, PMID 11792863, PMID 11138012, PMID 16141072